One subsystem of G177_gf (liaochen1988/Deep_learning_metabolomics_Sergei), a genome-scale metabolic model of an organism or community that the file does not name: 5 reactions and 3 genes.
The model file names no subsystems; reactions are grouped by the subsystem or pathway that their identifiers have in BiGG, VMH, KEGG or MetaCyc, so a group may be only a fragment of its pathway.

- 2 Glyoxylate + H+ => 2 Hydroxy 3 oxopropanoate + CO2 in the cytosol. Glyoxalate carboligase (EC 4.1.1.47), no gene assigned. Rhea 10136, 10137; KEGG R00013; MetaNetX MNXR100303.
- (R)-Glycerate + NAD+ <=> 2 Hydroxy 3 oxopropanoate + H+ + NADH in the cytosol. 2 hydroxy 3 oxopropionate reductase  NAD (EC 1.1.1.60), no gene assigned. Rhea 18845, 18846; KEGG R01745; MetaNetX MNXR100682.
- 2-Inosose + ATP => ADP + Dihydroxyacetone phosphate + 2 H+ + Malonate semialdehyde in the cytosol. Inositol catabolic reactions  lumped, encoded by PFFPKHCH_01503 and PFFPKHCH_01504 and PFFPKHCH_01506. MetaNetX MNXR100843.
- Cellobiose + H2O <=> 2 D-Glucose in the extracellular space. Beta glucosidase  cellobiose (EC 3.2.1.21, 3.2.1.74), no gene assigned. KEGG R00306, R06104; MetaNetX MNXR96241.
- FAD + D-Sorbitol <=> L Sorbose C6H12O6 + FADH2 in the cytosol. D sorbitol dehydrogenase (EC 1.1.99.21), no gene assigned. KEGG R02925; MetaNetX MNXR104476.

Genes: PFFPKHCH_01503, PFFPKHCH_01504, PFFPKHCH_01506

Subsystem: Carbohydrates and related molecules